KBase model GCF_000202635.1: Porphyrin and chlorophyll metabolism
Organism: Microbacterium testaceum StLB037
22 reactions and 15 genes.
The model file names no subsystems; reactions are grouped by the subsystem or pathway that their identifiers have in BiGG, VMH, KEGG or MetaCyc, so a group may be only a fragment of its pathway.

1. Uroporphyrinogen I carboxy-lyase, EC 4.1.1.37
   4 H+ + UroporphyrinogenI ⇌ 4 CO2 + CoproporphyrinogenI  (cytosol)
   Genes: MTES_RS09075

2. 5-aminolevulinate hydro-lyase (adding 5-aminolevulinate and cyclizing; porphobilinogen-forming), EC 4.2.1.24
   2 5-Aminolevulinate → 2 H2O + H+ + Porphobilinogen  (cytosol)
   Genes: MTES_RS09120

3. porphobilinogen:(4-[2-carboxyethyl]-3-[carboxymethyl]pyrrol-2-yl)methyltransferase (hydrolysing), EC 2.5.1.61, 4.3.1.8
   H2O + 4 Porphobilinogen → 4 NH3 + Hydroxymethylbilane  (cytosol)
   Genes: MTES_RS09110

4. Hydroxymethylbilane hydro-lyase(cyclizing), EC 4.2.1.75
   Hydroxymethylbilane ⇌ H2O + UroporphyrinogenIII  (cytosol)
   Genes: MTES_RS03480 and MTES_RS09115

5. Uroporphyrinogen-III carboxy-lyase, EC 4.1.1.37
   4 H+ + UroporphyrinogenIII ⇌ 4 CO2 + CoproporphyrinogenIII  (cytosol)
   Genes: MTES_RS09075

6. Coproporphyrinogen:oxygen oxidoreductase(decarboxylating), EC 1.3.3.3
   O2 + 2 H+ + CoproporphyrinogenIII ⇌ 2 H2O + 2 CO2 + ProtoporphyrinogenIX  (cytosol)
   Genes: MTES_RS16725

7. Protoporphyrinogen-IX:oxygen oxidoreductase, EC 1.3.3.4
   3 O2 + 2 ProtoporphyrinogenIX ⇌ 6 H2O + 2 Protoporphyrin  (cytosol)
   Genes: MTES_RS09080

8. protoheme ferro-lyase (protoporphyrin-forming), EC 4.99.1.1
   Protoporphyrin + Fe2+ ⇌ Heme + 2 H+  (cytosol)
   Genes: MTES_RS16410

9. protoheme IX farnesyltransferase, EC 2.5.1.-
   H2O + Heme + Farnesyldiphosphate ⇌ PPi + H+ + hemeO  (cytosol)
   Genes: MTES_RS18115

10. S-Adenosyl-L-methionine:uroporphyrin-III C-methyltransferase, EC 2.1.1.107
   2 S-Adenosyl-L-methionine + UroporphyrinogenIII → 2 S-Adenosyl-homocysteine + H+ + Precorrin 2  (cytosol)

11. S-Adenosyl-L-methionine:uroporphyrin-III C-methyltransferase, EC 1.3.1.76
   NAD + Precorrin 2 → NADH + 2 H+ + Sirohydrochlorin  (cytosol)

12. S-Adenosyl-L-methionine:uroporphyrin-III C-methyltransferase, EC 4.99.1.4
   2 H+ + Siroheme ⇌ Sirohydrochlorin + Fe2+  (cytosol)
   Genes: MTES_RS03475

13. Fe(II):oxygen oxidoreductase, EC 1.16.3.1
   O2 + 4 H+ + 4 Fe2+ ⇌ 2 H2O + 4 fe3  (cytosol)
   Genes: MTES_RS12490 and MTES_RS16440

14. (S)-4-Amino-5-oxopentanoate 4,5-aminomutase, EC 5.4.3.8
   5-Aminolevulinate ⇌ L-Glutamate1-semialdehyde  (cytosol)
   Genes: MTES_RS09125

15. L-glutamate-semialdehyde: NADP+ oxidoreductase(L-glutamyl-tRNA(Glu)-forming), EC 1.2.1.70
   NADPH + H+ + L-Glutamyl-tRNA-Glu ⇌ NADP + L-Glutamate1-semialdehyde + tRNA-Glu  (cytosol)
   Genes: MTES_RS09070

16. L-Glutamate:tRNA(Glu) ligase (AMP-forming), EC 6.1.1.17, 6.1.1.24
   ATP + L-Glutamate + tRNA-Glu → PPi + AMP + H+ + L-Glutamyl-tRNA-Glu  (cytosol)
   Genes: MTES_RS15860

17. Nicotinate-nucleotide:dimethylbenzimidazole phospho-D-ribosyltransferase, EC 2.4.2.21
   Nicotinate ribonucleotide + Dimethylbenzimidazole → H+ + Niacin + alpha-Ribazole 5'-phosphate  (cytosol)

18. alpha-ribazole 5-phosphate phosphatase, EC 3.1.3.73
   H2O + alpha-Ribazole 5'-phosphate → Phosphate + alpha-Ribazole  (cytosol)

19. Adenosylcobalamin 5'-phosphate synthase, EC 2.7.8.26
   alpha-Ribazole + Adenosylcobinamide-GDP → H+ + GMP + Calomide  (cytosol)

20. ATP:cobinamide Cobeta-adenosyltransferase, EC 2.5.1.17
   ATP + H+ + Cobinamide → Triphosphate + Adenosyl cobinamide  (cytosol)

21. Adenosyl cobinamide kinase, EC 2.7.1.156
   ATP + Adenosyl cobinamide → ADP + H+ + Adenosyl cobinamide phosphate  (cytosol)

22. Adenosyl cobinamide phosphate guanyltransferase, EC 2.7.7.62
   GTP + Adenosyl cobinamide phosphate → PPi + H+ + Adenosylcobinamide-GDP  (cytosol)